One subsystem of SRR9205866.asm1 (Gibbons-Lab/2021_microbiome_course_data), a genome-scale metabolic model of an organism or community that the file does not name: 94 reactions and 3 genes.
The model file names no subsystems; reactions are grouped by the subsystem or pathway that their identifiers have in BiGG, VMH, KEGG or MetaCyc, so a group may be only a fragment of its pathway.

1. 3 Hydroxyacyl ACPCoA Transacylase
   (R)-3-Hydroxyoctanoyl-[acyl-carrier protein] + Coenzyme A ⇌ Acyl carrier protein + (R)-Hydroxyoctanoyl-CoA  (cytosol)

2. 3 hydroxyacyl Coa dehydratase   3R  3 hydroxyoctanoyl CoA
   (R)-Hydroxyoctanoyl-CoA ⇌ H2O + Trans-Oct-2-enoyl-CoA  (cytosol)
   Genes: k141_68_149

3. R hydroxy acyl CoA thioesterase  C80
   (R)-Hydroxyoctanoyl-CoA + H2O → 3 hydroxyoctanoic acid + Coenzyme A + H+  (cytosol)

4. R 3 Hydroxyacid Acyl CoA Synthetase  C80
   3 hydroxyoctanoic acid + ATP + Coenzyme A → (R)-Hydroxyoctanoyl-CoA + AMP + Diphosphate  (cytosol)
   Genes: k141_114_380

5. 3R  3 Hydroxyacyl CoANADP oxidoreductase, EC 1.1.1.36
   3-Oxooctanoyl-CoA + H+ + Nicotinamide adenine dinucleotide phosphate - reduced ⇌ (R)-Hydroxyoctanoyl-CoA + Nicotinamide adenine dinucleotide phosphate  (cytosol)
   Genes: k141_17_21

6. R 3 Hydroxyacid Acyl CoA Synthetase  C40
   ATP + (R)-3-Hydroxybutanoate + Coenzyme A → (R)-3-Hydroxybutyryl-CoA + AMP + Diphosphate  (cytosol)
   Genes: k141_114_380

7. 3R  3 Hydroxyacyl CoANADP oxidoreductase, EC 1.1.1.36
   3-Oxodecanoyl-CoA + H+ + Nicotinamide adenine dinucleotide phosphate - reduced ⇌ (R)-Hydroxydecanoyl-CoA + Nicotinamide adenine dinucleotide phosphate  (cytosol)
   Genes: k141_17_21

8. 3 hydroxyacyl Coa dehydratase   3R  3 hydroxydecanoyl CoA
   (R)-Hydroxydecanoyl-CoA ⇌ Trans-Dec-2-enoyl-CoA + H2O  (cytosol)
   Genes: k141_68_149

9. R hydroxy acyl CoA thioesterase  C100
   (R)-Hydroxydecanoyl-CoA + H2O → 3 hydroxydecanoic acid + Coenzyme A + H+  (cytosol)

10. R 3 Hydroxyacid Acyl CoA Synthetase  C100
   3 hydroxydecanoic acid + ATP + Coenzyme A → (R)-Hydroxydecanoyl-CoA + AMP + Diphosphate  (cytosol)
   Genes: k141_114_380

11. R  Hydroxyacyl CoANADP oxidoreductase
   3-Oxododecanoyl-CoA + H+ + Nicotinamide adenine dinucleotide phosphate - reduced ⇌ (R)-3-Hydroxydodecanoyl-CoA + Nicotinamide adenine dinucleotide phosphate  (cytosol)
   Genes: k141_17_21

12. 3 hydroxyacyl Coa dehydratase   3R  3 hydroxydodecanoyl CoA
   (R)-3-Hydroxydodecanoyl-CoA ⇌ Trans-Dodec-2-enoyl-CoA + H2O  (cytosol)
   Genes: k141_68_149

13. R hydroxy acyl CoA thioesterase  C120
   (R)-3-Hydroxydodecanoyl-CoA + H2O → 3 Hydroxydodecanoic acid + Coenzyme A + H+  (cytosol)

14. R 3 Hydroxyacid Acyl CoA Synthetase  C120
   3 Hydroxydodecanoic acid + ATP + Coenzyme A → (R)-3-Hydroxydodecanoyl-CoA + AMP + Diphosphate  (cytosol)
   Genes: k141_114_380

15. R  Hydroxyacyl CoANADP oxidoreductase
   3 oxo 5Z dodedecenyl CoA + H+ + Nicotinamide adenine dinucleotide phosphate - reduced ⇌ (R)-Hydroxydodecanoyl-5-en-CoA + Nicotinamide adenine dinucleotide phosphate  (cytosol)
   Genes: k141_17_21

16. 3 hydroxyacyl Coa dehydratase   3R  3 hydroxy  5Z  dodedecenyl CoA
   (R)-Hydroxydodecanoyl-5-en-CoA ⇌ Trans cis dodedeca 2 5 dienoyl CoA + H2O  (cytosol)
   Genes: k141_68_149

17. R hydroxy acyl CoA thioesterase  C121
   (R)-Hydroxydodecanoyl-5-en-CoA + H2O → 3 Hydroxydodecanoic 5 en acid + Coenzyme A + H+  (cytosol)

18. R 3 Hydroxyacid Acyl CoA Synthetase  C121
   3 Hydroxydodecanoic 5 en acid + ATP + Coenzyme A → (R)-Hydroxydodecanoyl-5-en-CoA + AMP + Diphosphate  (cytosol)
   Genes: k141_114_380

19. R  Hydroxyacyl CoANADP oxidoreductase
   3 oxo 6Z dodedecenyl CoA + H+ + Nicotinamide adenine dinucleotide phosphate - reduced ⇌ 3 hydroxy 6Z dodedecenyl CoA + Nicotinamide adenine dinucleotide phosphate  (cytosol)
   Genes: k141_17_21

20. 3 hydroxyacyl Coa dehydratase   R  3 hydroxy  6Z  dodedecenyl CoA
   3 hydroxy 6Z dodedecenyl CoA ⇌ Trans cis dodedec 2 6 dienoyl CoA + H2O  (cytosol)
   Genes: k141_68_149

21. R hydroxy acyl CoA thioesterase  C121d6
   3 hydroxy 6Z dodedecenyl CoA + H2O → 3 Hydroxydodecanoic 6 en acid + Coenzyme A + H+  (cytosol)

22. R 3 Hydroxyacid Acyl CoA Synthetase  C121d6
   3 Hydroxydodecanoic 6 en acid + ATP + Coenzyme A → 3 hydroxy 6Z dodedecenyl CoA + AMP + Diphosphate  (cytosol)
   Genes: k141_114_380

23. 3R  3 Hydroxyacyl CoANADP oxidoreductase, EC 1.1.1.36
   3-Oxotetradecanoyl-CoA + H+ + Nicotinamide adenine dinucleotide phosphate - reduced ⇌ (R)-3-hydroxytetradecanoyl-coa + Nicotinamide adenine dinucleotide phosphate  (cytosol)
   Genes: k141_17_21

24. 3 hydroxyacyl Coa dehydratase   3R  3 hydroxytetradecanoyl CoA
   (R)-3-hydroxytetradecanoyl-coa ⇌ H2O + Trans-Tetradec-2-enoyl-CoA  (cytosol)
   Genes: k141_68_149

25. R hydroxy acyl CoA thioesterase  C140
   (R)-3-hydroxytetradecanoyl-coa + H2O → 3 Hydroxytetradecanoic acid + Coenzyme A + H+  (cytosol)

26. R 3 Hydroxyacid Acyl CoA Synthetase  C140
   3 Hydroxytetradecanoic acid + ATP + Coenzyme A → (R)-3-hydroxytetradecanoyl-coa + AMP + Diphosphate  (cytosol)
   Genes: k141_114_380

27. R  Hydroxyacyl CoANADP oxidoreductase
   3 oxo 5Z tetradecenyl CoA + H+ + Nicotinamide adenine dinucleotide phosphate - reduced ⇌ 3 hydroxy 5Z tetradecenyl CoA + Nicotinamide adenine dinucleotide phosphate  (cytosol)
   Genes: k141_17_21

28. 3 hydroxyacyl Coa dehydratase   3R  3 hydroxy  5Z  tetradecenyl CoA
   3 hydroxy 5Z tetradecenyl CoA ⇌ H2O + Trans cis tetradeca 2 5 dienoyl CoA  (cytosol)
   Genes: k141_68_149

29. R hydroxy acyl CoA thioesterase  C141
   3 hydroxy 5Z tetradecenyl CoA + H2O → 3 hydroxy 5Z tetradecenic acid + Coenzyme A + H+  (cytosol)

30. R 3 Hydroxyacid Acyl CoA Synthetase  C141
   3 hydroxy 5Z tetradecenic acid + ATP + Coenzyme A → 3 hydroxy 5Z tetradecenyl CoA + AMP + Diphosphate  (cytosol)
   Genes: k141_114_380

31. R  Hydroxyacyl CoANADP oxidoreductase
   3 oxo 7Z tetradecenyl CoA + H+ + Nicotinamide adenine dinucleotide phosphate - reduced ⇌ (R)-3-hydroxy-cis-myristol-7-eoyl-CoA + Nicotinamide adenine dinucleotide phosphate  (cytosol)
   Genes: k141_17_21

32. 3 hydroxyacyl Coa dehydratase   3R  3 hydroxy  7Z  tetradecenyl CoA
   (R)-3-hydroxy-cis-myristol-7-eoyl-CoA ⇌ H2O + Trans cis tetradeca 2 7 dienoyl CoA  (cytosol)
   Genes: k141_68_149

33. R hydroxy acyl CoA thioesterase  C141
   (R)-3-hydroxy-cis-myristol-7-eoyl-CoA + H2O → 3 hydroxy cis myristol 7 en + Coenzyme A + H+  (cytosol)

34. R 3 Hydroxyacid Acyl CoA Synthetase  C141
   3 hydroxy cis myristol 7 en + ATP + Coenzyme A → (R)-3-hydroxy-cis-myristol-7-eoyl-CoA + AMP + Diphosphate  (cytosol)
   Genes: k141_114_380

35. R  Hydroxyacyl CoANADP oxidoreductase
   3 oxo 5Z 8Z tetradec dienyl CoA + H+ + Nicotinamide adenine dinucleotide phosphate - reduced ⇌ 3 hydroxy 5Z 8Z tetradecedienyl CoA + Nicotinamide adenine dinucleotide phosphate  (cytosol)
   Genes: k141_17_21

36. 3 hydroxyacyl Coa dehydratase   3R  3 hydroxy 5Z 8Z  tetradecedienyl CoA
   3 hydroxy 5Z 8Z tetradecedienyl CoA ⇌ H2O + Trans cis cis tetradec 2 5 8 trienoyl CoA  (cytosol)
   Genes: k141_68_149

37. R hydroxy acyl CoA thioesterase  C142
   3 hydroxy 5Z 8Z tetradecedienyl CoA + H2O → 3 hydroxy 5Z 8Z tetradecedienic acid + Coenzyme A + H+  (cytosol)

38. R 3 Hydroxyacid Acyl CoA Synthetase  C142
   3 hydroxy 5Z 8Z tetradecedienic acid + ATP + Coenzyme A → 3 hydroxy 5Z 8Z tetradecedienyl CoA + AMP + Diphosphate  (cytosol)
   Genes: k141_114_380

39. 3R  3 Hydroxyacyl CoANADP oxidoreductase, EC 1.1.1.36
   3-Oxohexanoyl-CoA + H+ + Nicotinamide adenine dinucleotide phosphate - reduced ⇌ (R)-Hydroxyhexanoyl-CoA + Nicotinamide adenine dinucleotide phosphate  (cytosol)
   Genes: k141_17_21

40. 3 hydroxyacyl Coa dehydratase   3R  3 hydroxyhexanoyl CoA
   (R)-Hydroxyhexanoyl-CoA ⇌ H2O + Trans-Hex-2-enoyl-CoA  (cytosol)
   Genes: k141_68_149

41. R hydroxy acyl CoA thioesterase  C60
   (R)-Hydroxyhexanoyl-CoA + H2O → 3 hydroxyhexanoic acid + Coenzyme A + H+  (cytosol)

42. R 3 Hydroxyacid Acyl CoA Synthetase  C60
   3 hydroxyhexanoic acid + ATP + Coenzyme A → (R)-Hydroxyhexanoyl-CoA + AMP + Diphosphate  (cytosol)
   Genes: k141_114_380

43. 3R  3 Hydroxyacyl CoANADP oxidoreductase
   3 oxoheptanoyl CoA + H+ + Nicotinamide adenine dinucleotide phosphate - reduced ⇌ 3 Hydroxyheptanoyl CoA + Nicotinamide adenine dinucleotide phosphate  (cytosol)
   Genes: k141_17_21

44. 3 hydroxyacyl Coa dehydratase   3R  3 hydroxyheptanoyl CoA
   3 Hydroxyheptanoyl CoA ⇌ H2O + Hep 2 enoyl CoA  (cytosol)
   Genes: k141_68_149

45. R hydroxy acyl CoA thioesterase  C70
   3 Hydroxyheptanoyl CoA + H2O → 3 hydroxyheptanoic acid + Coenzyme A + H+  (cytosol)

46. R 3 Hydroxyacid Acyl CoA Synthetase  C70
   3 hydroxyheptanoic acid + ATP + Coenzyme A → 3 Hydroxyheptanoyl CoA + AMP + Diphosphate  (cytosol)
   Genes: k141_114_380

47. 3R  3 Hydroxyacyl CoANADP oxidoreductase
   3 Oxononanoyl CoA + H+ + Nicotinamide adenine dinucleotide phosphate - reduced ⇌ 3 Hydroxynonanoyl CoA + Nicotinamide adenine dinucleotide phosphate  (cytosol)
   Genes: k141_17_21

48. 3 hydroxyacyl Coa dehydratase   3R  3 hydroxynonanoyl CoA
   3 Hydroxynonanoyl CoA ⇌ H2O + Nona 2 enoyl CoA  (cytosol)
   Genes: k141_68_149

49. R hydroxy acyl CoA thioesterase  C90
   3 Hydroxynonanoyl CoA + H2O → 3 hydroxynonanoic acid + Coenzyme A + H+  (cytosol)

50. R 3 Hydroxyacid Acyl CoA Synthetase  C90
   3 hydroxynonanoic acid + ATP + Coenzyme A → 3 Hydroxynonanoyl CoA + AMP + Diphosphate  (cytosol)
   Genes: k141_114_380

51. R  Hydroxyacyl CoANADP oxidoreductase
   3 Oxophenyldecanoyl CoA + H+ + Nicotinamide adenine dinucleotide phosphate - reduced ⇌ 3 Hydroxyphenyldecanoyl CoA + Nicotinamide adenine dinucleotide phosphate  (cytosol)
   Genes: k141_17_21

52. 3 hydroxyacyl Coa dehydratase   3R  3 hydroxyphenyldecanoyl CoA
   3 Hydroxyphenyldecanoyl CoA ⇌ H2O + Phenyl deca 2 enoyl CoA  (cytosol)
   Genes: k141_68_149

53. R hydroxy phenyl acyl CoA thioesterase  Phenyl C100
   3 Hydroxyphenyldecanoyl CoA + H2O → 3 Hydroxy 10 phenyldecanoic acid + Coenzyme A + H+  (cytosol)

54. R 3 Hydroxyacid Acyl CoA Synthetase  Phenyl C100
   3 Hydroxy 10 phenyldecanoic acid + ATP + Coenzyme A → 3 Hydroxyphenyldecanoyl CoA + AMP + Diphosphate  (cytosol)
   Genes: k141_114_380

55. R  Hydroxyacyl CoANADP oxidoreductase
   3 Oxophenylbutanoyl CoA + H+ + Nicotinamide adenine dinucleotide phosphate - reduced ⇌ 3 Hydroxyphenylbutanoyl CoA + Nicotinamide adenine dinucleotide phosphate  (cytosol)
   Genes: k141_17_21

56. 3 hydroxyacyl Coa dehydratase   3R  3 hydroxyphenylbutanoyl CoA
   3 Hydroxyphenylbutanoyl CoA ⇌ H2O + 4 Phenyl but 2 enoyl CoA  (cytosol)
   Genes: k141_68_149

57. R hydroxy phenyl acyl CoA thioesterase  Phenyl C40
   3 Hydroxyphenylbutanoyl CoA + H2O → 3 Hydroxyphenylbutanoic acid + Coenzyme A + H+  (cytosol)

58. R 3 Hydroxyacid Acyl CoA Synthetase  Phenyl C40
   3 Hydroxyphenylbutanoic acid + ATP + Coenzyme A → 3 Hydroxyphenylbutanoyl CoA + AMP + Diphosphate  (cytosol)
   Genes: k141_114_380

59. R  Hydroxyacyl CoANADP oxidoreductase
   3 Oxophenylpentanoyl CoA + H+ + Nicotinamide adenine dinucleotide phosphate - reduced ⇌ 3 Hydroxyphenylpentanoyl CoA + Nicotinamide adenine dinucleotide phosphate  (cytosol)
   Genes: k141_17_21

60. 3 hydroxyacyl Coa dehydratase   3R  3 hydroxyphenylpentanoyl CoA
   3 Hydroxyphenylpentanoyl CoA ⇌ H2O + Phenyl pent 2 enoyl CoA  (cytosol)
   Genes: k141_68_149

61. R hydroxy phenyl acyl CoA thioesterase  Phenyl C50
   3 Hydroxyphenylpentanoyl CoA + H2O → 3 Hydroxy 5 phenylpentanoic acic + Coenzyme A + H+  (cytosol)

62. R 3 Hydroxyacid Acyl CoA Synthetase  Phenyl C50
   3 Hydroxy 5 phenylpentanoic acic + ATP + Coenzyme A → 3 Hydroxyphenylpentanoyl CoA + AMP + Diphosphate  (cytosol)
   Genes: k141_114_380

63. R  Hydroxyacyl CoANADP oxidoreductase
   3 Oxophenylhexanoyl CoA + H+ + Nicotinamide adenine dinucleotide phosphate - reduced ⇌ 3 Hydroxyphenylhexanoyl CoA + Nicotinamide adenine dinucleotide phosphate  (cytosol)
   Genes: k141_17_21

64. 3 hydroxyacyl Coa dehydratase   3R  3 hydroxyphenylhexanoyl CoA
   3 Hydroxyphenylhexanoyl CoA ⇌ H2O + Phenyl hexa 2 enoyl CoA  (cytosol)
   Genes: k141_68_149

65. R hydroxy phenyl acyl CoA thioesterase  Phenyl C60
   3 Hydroxyphenylhexanoyl CoA + H2O → 3 Hydroxy 6 phenylhexanoic acid + Coenzyme A + H+  (cytosol)

66. R 3 Hydroxyacid Acyl CoA Synthetase  Phenyl C60
   3 Hydroxy 6 phenylhexanoic acid + ATP + Coenzyme A → 3 Hydroxyphenylhexanoyl CoA + AMP + Diphosphate  (cytosol)
   Genes: k141_114_380

67. R  Hydroxyacyl CoANADP oxidoreductase
   3 Oxophenylheptanoyl CoA + H+ + Nicotinamide adenine dinucleotide phosphate - reduced ⇌ 3 Hydroxyphenylheptanoyl CoA + Nicotinamide adenine dinucleotide phosphate  (cytosol)
   Genes: k141_17_21

68. 3 hydroxyacyl Coa dehydratase   3R  3 hydroxyphenylheptanoyl CoA
   3 Hydroxyphenylheptanoyl CoA ⇌ H2O + Phenyl hepta 2 enoyl CoA  (cytosol)
   Genes: k141_68_149

69. R hydroxy phenyl acyl CoA thioesterase  Phenyl C70
   3 Hydroxyphenylheptanoyl CoA + H2O → 3 Hydroxy 7 phenylheptanoic acid + Coenzyme A + H+  (cytosol)

70. R 3 Hydroxyacid Acyl CoA Synthetase  Phenyl C70
   3 Hydroxy 7 phenylheptanoic acid + ATP + Coenzyme A → 3 Hydroxyphenylheptanoyl CoA + AMP + Diphosphate  (cytosol)
   Genes: k141_114_380

71. R  Hydroxyacyl CoANADP oxidoreductase
   3 Oxophenyloctanoyl CoA + H+ + Nicotinamide adenine dinucleotide phosphate - reduced ⇌ 3 Hydroxyphenyloctanoyl CoA + Nicotinamide adenine dinucleotide phosphate  (cytosol)
   Genes: k141_17_21

72. 3 hydroxyacyl Coa dehydratase   3R  3 hydroxyphenyloctanoyl CoA
   3 Hydroxyphenyloctanoyl CoA ⇌ H2O + Phenyl octa 2 enoyl CoA  (cytosol)
   Genes: k141_68_149

73. R hydroxy phenyl acyl CoA thioesterase  Phenyl C80
   3 Hydroxyphenyloctanoyl CoA + H2O → 3 Hydroxy 8 phenyloctanoic acid + Coenzyme A + H+  (cytosol)

74. R 3 Hydroxyacid Acyl CoA Synthetase  Phenyl C80
   3 Hydroxy 8 phenyloctanoic acid + ATP + Coenzyme A → 3 Hydroxyphenyloctanoyl CoA + AMP + Diphosphate  (cytosol)
   Genes: k141_114_380

75. R  Hydroxyacyl CoANADP oxidoreductase
   3 Oxophenylnonanoyl CoA + H+ + Nicotinamide adenine dinucleotide phosphate - reduced ⇌ 3 Hydroxyphenylnonanoyl CoA + Nicotinamide adenine dinucleotide phosphate  (cytosol)
   Genes: k141_17_21

76. 3 hydroxyacyl Coa dehydratase   3R  3 hydroxyphenylnonanoyl CoA
   3 Hydroxyphenylnonanoyl CoA ⇌ H2O + Phenyl nona 2 enoyl CoA  (cytosol)
   Genes: k141_68_149

77. R hydroxy phenyl acyl CoA thioesterase  Phenyl C90
   3 Hydroxyphenylnonanoyl CoA + H2O → 3 Hydroxy 9 phenylnonanoic acid + Coenzyme A + H+  (cytosol)

78. R 3 Hydroxyacid Acyl CoA Synthetase  Phenyl C90
   3 Hydroxy 9 phenylnonanoic acid + ATP + Coenzyme A → 3 Hydroxyphenylnonanoyl CoA + AMP + Diphosphate  (cytosol)
   Genes: k141_114_380

79. R  Hydroxyacyl CoANADP oxidoreductase
   3 Oxo 6 acetylthiohexanoyl CoA + H+ + Nicotinamide adenine dinucleotide phosphate - reduced ⇌ 3 Hydroxy 6 acetylthiohexanoyl CoA + Nicotinamide adenine dinucleotide phosphate  (cytosol)
   Genes: k141_17_21

80. 3 hydroxyacyl Coa dehydratase   3R  3 hydroxy 6 acetylthiohexanoyl CoA
   3 Hydroxy 6 acetylthiohexanoyl CoA ⇌ 6 acetylthiohex 2 enoyl CoA + H2O  (cytosol)
   Genes: k141_68_149

81. R hydroxy acetylthio acyl CoA thioesterase  Acetylthio C60
   3 Hydroxy 6 acetylthiohexanoyl CoA + H2O → 3 Hydroxy 6acetylthiohexanoic acid + Coenzyme A + H+  (cytosol)

82. R 3 Hydroxyacid Acyl CoA Synthetase  Acetylthio C60
   3 Hydroxy 6acetylthiohexanoic acid + ATP + Coenzyme A → 3 Hydroxy 6 acetylthiohexanoyl CoA + AMP + Diphosphate  (cytosol)
   Genes: k141_114_380

83. R 3 Hydroxyacid Acyl CoA Synthetase  C101
   3 Hydroxy 4Z decenic acid + ATP + Coenzyme A → 3 Hydroxy 4Z decenoyl CoA + AMP + Diphosphate  (cytosol)
   Genes: k141_114_380

84. 3 hydroxyacyl Coa dehydratase   R  3 hydroxy  4Z  decenyl CoA
   3 Hydroxy 4Z decenoyl CoA ⇌ 2 trans 4 cis decadienoyl CoA + H2O  (cytosol)
   Genes: k141_68_149

85. R hydroxy phenyl acyl CoA thioesterase  C101
   3 Hydroxy 4Z decenoyl CoA + H2O → 3 Hydroxy 4Z decenic acid + Coenzyme A + H+  (cytosol)

86. R 3 Hydroxyacid Acyl CoA Synthetase  C160
   3 Hydroxyhexadecanoic acid + ATP + Coenzyme A → 3 Hydroxyhexadecanoyl CoA + AMP + Diphosphate  (cytosol)
   Genes: k141_114_380

87. 3 hydroxyacyl Coa dehydratase   3R  3 hydroxyhexadecanoyl CoA
   3 Hydroxyhexadecanoyl CoA ⇌ H2O + Trans-Hexadec-2-enoyl-CoA  (cytosol)
   Genes: k141_68_149

88. R hydroxy acyl CoA thioesterase  C160
   3 Hydroxyhexadecanoyl CoA + H2O → 3 Hydroxyhexadecanoic acid + Coenzyme A + H+  (cytosol)

89. R 3 Hydroxyacid Acyl CoA Synthetase  C50
   3 Hydroxypentanoic acid + ATP + Coenzyme A → 3 Hydroxpypentoyl CoA + AMP + Diphosphate  (cytosol)
   Genes: k141_114_380

90. 3 hydroxyacyl Coa dehydratase   3R  3 hydroxypentanoyl CoA
   3 Hydroxpypentoyl CoA ⇌ H2O + Pent-2-enoyl-CoA  (cytosol)
   Genes: k141_68_149

91. R hydroxy acyl CoA thioesterase  C50
   3 Hydroxpypentoyl CoA + H2O → 3 Hydroxypentanoic acid + Coenzyme A + H+  (cytosol)

92. R 3 Hydroxyacid Acyl CoA Synthetase  Acetylthio C40
   3 Hydroxy 4 acetylthiobutanoic acid + ATP + Coenzyme A → 3 Hydroxy 4 acetylthiobutanyl CoA + AMP + Diphosphate  (cytosol)
   Genes: k141_114_380

93. 3 hydroxyacyl Coa dehydratase   3R  3 hydroxy 4 acetylthiobutanoyl CoA
   3 Hydroxy 4 acetylthiobutanyl CoA ⇌ 4 acetylthiobut 2 enoyl CoA + H2O  (cytosol)
   Genes: k141_68_149

94. R hydroxy acetylthio acyl CoA thioesterase  Acetylthio C40
   3 Hydroxy 4 acetylthiobutanyl CoA + H2O → 3 Hydroxy 4 acetylthiobutanoic acid + Coenzyme A + H+  (cytosol)

Subsystem: PHAs Metabolism